Propanoate metabolism in Cutibacterium acnes HL038PA1
Subsystem of AGORA2 Cutibacterium acnes HL038PA1, a genome-scale metabolic model of Cutibacterium acnes HL038PA1, version 2.01. It holds 11 reactions and 18 genes.

1. 2-Hydroxybutyrate:NAD+ Oxidoreductase, EC 1.1.1.27
   2-Hydroxybutyrate + NAD+ <=> 2-Oxobutanoate + H+ + NADH  (cytosol)
   Genes: WP_002515491.1 or HMPREF9583_RS07960 or HMPREF9583_RS11100 or HMPREF9583_RS04560

2. Acetoacetyl Coenzyme A:Acetate Coa-Transferase, EC 6.2.1.16
   Acetoacetate + ATP + CoA => Acetoacetyl-CoA + AMP + Diphosphate  (cytosol)
   Genes: (HMPREF9583_RS06995 or HMPREF9583_RS07365 or HMPREF9583_RS00995) and unknown gene

3. ATP:branched-chain-fatty-acid 1-phosphotransferase
   ATP + H+ + Isobutyrate, 2-Methylpropanoate <=> 2-Methylpropanoyl phosphate + ADP  (cytosol)
   Genes: WP_002514581.1

4. Methylmalonyl-CoA mutase, EC 5.4.99.2
   Succinyl-CoA <=> (R)-methylmalonyl-CoA(5-)  (cytosol)
   Genes: HMPREF9583_RS05895 or WP_002520323.1

5. methylmalonyl-CoA epimerase, EC 5.1.99.1
   (R)-methylmalonyl-CoA(5-) <=> (S)-methylmalonyl-CoA(5-)  (cytosol)
   Genes: WP_002513611.1

6. S 2 Methyl 3 oxopropanoyl CoA pyruvate carboxyltransferase
   (S)-methylmalonyl-CoA(5-) + Pyruvate <=> Oxaloacetate + Propanoyl-CoA  (cytosol)
   Genes: HMPREF9583_RS04030 or WP_002515648.1

7. Malonyl CoA pyruvate carboxytransferase
   Malonyl-CoA + Pyruvate <=> Acetyl-CoA + Oxaloacetate  (cytosol)
   Genes: HMPREF9583_RS04030 or WP_002515648.1

8. Phosphate acetyltransferase, EC 2.3.1.8
   phosphate + Propanoyl-CoA => CoA + Propanoyl phosphate  (cytosol)

9. Propionate kinase, EC 2.7.2.1
   ADP + Propanoyl phosphate <=> ATP + Propionate  (cytosol)

10. Acetate Coenzyme A Ligase (ADP-Forming), EC 6.2.1.13
   ATP + CoA + Propionate => ADP + phosphate + Propanoyl-CoA  (cytosol)
   Genes: unknown gene and (HMPREF9583_RS12900 or HMPREF9583_RS04450 or HMPREF9583_RS04455)

11. 3-Oxopropanoate:NADP+ oxidoreductase (decarboxylating, CoA-acetylating)
   CoA + 3-oxopropanoate + NADP+ <=> H+ + Malonyl-CoA + NADPH  (cytosol)
   Genes: WP_011183651.1 or HMPREF9583_RS09570

Genes: WP_002515491.1, HMPREF9583_RS07960, HMPREF9583_RS11100, HMPREF9583_RS04560, HMPREF9583_RS06995, HMPREF9583_RS07365, HMPREF9583_RS00995, HMPREF9583_RS12900, HMPREF9583_RS04450, HMPREF9583_RS04455, WP_002514581.1, HMPREF9583_RS04030, WP_002515648.1, WP_002513611.1, HMPREF9583_RS05895, WP_002520323.1, WP_011183651.1, HMPREF9583_RS09570